De Novo Triacylglycerol Biosynthesis TG(21:0/i-20:0/a-21:0) (SMP0035910, PW036812)

Organism: Homo sapiens
Category: Metabolic

Summary:
A triglyceride (TG, triacylglycerol, TAG, or triacylglyceride) is an ester derived from glycerol and three fatty acids. Triglycerides are the main constituents of body fat in humans and other animals, as well as vegetable fat. They are also present in the blood to enable the bidirectional transference of adipose fat and blood glucose from the liver, and are a major component of human skin oils. (Wikipedia) De novo biosynthesis of triglycerides is also known as the phosphatidic acid pathway, and it is mainly associated with the liver and adipose tissue. All membrane-localized enzymes are coloured dark green in the image. First, dihydroxyacetone phosphate (or glycerone phosphate) from glycolysis is used by the cytosolic enzyme glycerol-3-phosphate dehydrogenase [NAD(+)] to synthesize sn-glycerol 3-phosphate. Second, the mitochondrial outer membrane enzyme glycerol-3-phosphate acyltransferase esterifies an acyl-group to the sn-1 position of sn-glycerol 3-phosphate to form 1-acyl-sn-glycerol 3-phosphate (lysophosphatidic acid or LPA). The next three steps are localized to the endoplasmic reticulum membrane. The enzyme 1-acyl-sn-glycerol-3-phosphate acyltransferase converts LPA into phosphatidic acid (1,2-diacyl-sn-glycerol 3-phosphate) by esterifying an acyl-group to the sn-2 position of the glycerol backbone. Next, magnesium-dependent phosphatidate phosphatase catalyzes the conversion of phosphatidic acid into diacylglycerol. Last, the enzyme diacylglycerol O-acyltransferase synthesizes triacylglycerol from diacylglycerol and a fatty acyl-CoA.

Proteins:
Glycerol-3-phosphate acyltransferase 1, mitochondrial (GPAM, Q9HCL2); Glycerol-3-phosphate dehydrogenase [NAD(+)], cytoplasmic (GPD1, P21695); 1-acyl-sn-glycerol-3-phosphate acyltransferase alpha (AGPAT1, Q99943); Diacylglycerol O-acyltransferase 1 (DGAT1, O75907); Phosphatidate phosphatase LPIN1 (LPIN1, Q14693)

Metabolites:
Anteisoheneicosanoyl-CoA; Coenzyme A; DG(21:0/i-20:0/0:0); Dihydroxyacetone phosphate; Glycerol 3-phosphate; Heneicosanoyl-CoA; Hydrogen Ion; Isoeicosanoyl-CoA; LPA(21:0/0:0); NAD; NADH; PA(21:0/i-20:0); Phosphate; TG(21:0/i-20:0/a-21:0); Water

Reactions and transport:
1. NADH + Dihydroxyacetone phosphate + Hydrogen Ion => NAD + Glycerol 3-phosphate; catalysed by Glycerol-3-phosphate dehydrogenase [NAD(+)], cytoplasmic (GPD1)
2. Heneicosanoyl-CoA + Glycerol 3-phosphate => Coenzyme A + LPA(21:0/0:0); catalysed by Glycerol-3-phosphate acyltransferase 1, mitochondrial (GPAM)
3. LPA(21:0/0:0) + Isoeicosanoyl-CoA => Coenzyme A + PA(21:0/i-20:0); catalysed by 1-acyl-sn-glycerol-3-phosphate acyltransferase alpha (AGPAT1)
4. Water + PA(21:0/i-20:0) => DG(21:0/i-20:0/0:0) + Phosphate; catalysed by Phosphatidate phosphatase LPIN1 (LPIN1)
5. Anteisoheneicosanoyl-CoA + DG(21:0/i-20:0/0:0) => Coenzyme A + TG(21:0/i-20:0/a-21:0); catalysed by Diacylglycerol O-acyltransferase 1 (DGAT1)

Linked pathways:
Glycolysis via Dihydroxyacetone phosphate

References:
PMID 18238778, PMID 21873652, PMID 16214399, PMID 8944226, PMID 24549054, PMID 7772607, PMID 14702039, PMID 17974005